One subsystem of Gut microbiome atlas model msp_0517, a genome-scale metabolic model of Bacteroidales bacterium H10 (metagenomic species pangenome msp_0517): 4 reactions.
The model file names no subsystems; reactions are grouped by the subsystem or pathway that their identifiers have in BiGG, VMH, KEGG or MetaCyc, so a group may be only a fragment of its pathway.

reaction | equation | compartment | EC | gene rule | PMID
Taurocholate amidohydrolase | H2O + Taurocholate <=> Taurine + Cholate | cytosol | 3.5.1.24 | - | -
chenodeoxycholoyltaurine amidohydrolase | H2O + Taurochenodeoxycholate <=> Taurine + Chenodiol | cytosol | 3.5.1.24, 3.5.1.74 | - | -
Glycochenodeoxycholate amidohydrolase | H2O + Glycochenodeoxycholate <=> Glycine + Chenodiol | cytosol | 3.5.1.24 | - | -
Glycocholate amidohydrolase | H2O + Glycocholate <=> Glycine + Cholate | cytosol | 3.5.1.24 | - | -

Subsystem: Primary bile acid biosynthesis